Vitamin B6 metabolism in Escherichia coli P0304777 3
Subsystem of AGORA2 Escherichia coli P0304777 3, a genome-scale metabolic model of Escherichia coli P0304777 3, version 2.01. It holds 14 reactions and 14 genes.

reaction | equation | compartment | EC | gene rule | PMID
E4PD: Erythrose 4-phosphate dehydrogenase | D-Erythrose 4-phosphate + Water + Nicotinamide adenine dinucleotide <=> 4-Phospho-D-erythronate + 2 proton + Nicotinamide adenine dinucleotide - reduced | cytosol | 1.2.1.72 | 1116165.3.1815.peg | -
PERD: Erythronate 4-phosphate (4per) dehydrogenase | 4-Phospho-D-erythronate + Nicotinamide adenine dinucleotide <=> proton + Nicotinamide adenine dinucleotide - reduced + 2-Oxo-3-hydroxy-4-phosphobutanoate | cytosol | 1.1.1.290 | 1116165.3.1357_4.peg or 1116165.3.2774_3.peg | -
OHPBAT: O-Phospho-4-hydroxy-L-threonine:2-oxoglutarate aminotransferase | L-glutamate + 2-Oxo-3-hydroxy-4-phosphobutanoate <=> 2-Oxoglutarate + O-Phospho-4-hydroxy-L-threonine | cytosol | 2.6.1.52 | 1116165.3.1229.peg | -
4HTHRS: 4-Hydroxy-L-threonine synthase | Water + O-Phospho-4-hydroxy-L-threonine => 4-Hydroxy-L-threonine + hydrogenphosphate | cytosol | 4.2.3.1 | ECP03047773_RS00015 | -
PHTHRDH: NAD-dependent threonine 4-phosphate dehydrogenase | Nicotinamide adenine dinucleotide + O-Phospho-4-hydroxy-L-threonine <=> 2-Amino-3-oxo-4-phosphonooxybutyrate + proton + Nicotinamide adenine dinucleotide - reduced | cytosol | 1.1.1.262 | 1116165.3.388_6.peg | -
AMOPBHL: 4-hydroxythreonine-4-phosphate dehydrogenase | 2-Amino-3-oxo-4-phosphonooxybutyrate + proton => 3-Amino-2-oxopropyl phosphate + Carbon dioxide | cytosol | 1.1.1.262 | - | -
PDX5PSYN: pyridoxine 5-phosphate synthase | 3-Amino-2-oxopropyl phosphate + 1-deoxy-D-xylulose 5-phosphate => 2 Water + proton + Pyridoxine 5-phosphate + hydrogenphosphate | cytosol | 2.6.99.2 | 1116165.3.3048.peg | -
PDX5PO: Pyridoxine 5-Phosphate Oxidase | O2 + Pyridoxine 5-phosphate => Hydrogen peroxide + Pyridoxal 5-phosphate | cytosol | 1.4.3.5 | 1116165.3.2047.peg | -
PYDXPP: Pyridoxal 5-Phosphate Phosphatase | Water + Pyridoxal 5-phosphate => hydrogenphosphate + Pyridoxal | cytosol | 3.1.3.74 | 1116165.3.1026_16.peg | -
PYDXK: Pyridoxal Kinase | ATP + Pyridoxal => ADP + proton + Pyridoxal 5-phosphate | cytosol | 2.7.1.35 | 1116165.3.2045_11.peg or 1116165.3.2900_11.peg | -
PDX5PO2: pyridoxine 5-phosphate oxidase (anaerboic | Nicotinamide adenine dinucleotide + Pyridoxine 5-phosphate => proton + Nicotinamide adenine dinucleotide - reduced + Pyridoxal 5-phosphate | cytosol | 1.4.3.5 | - | -
PYDAMK: Pyridoxamine Kinase | ATP + Pyridoxamine => ADP + proton + Pyridoxamine 5-phosphate | cytosol | 2.7.1.35 | ECP03047773_RS10225 or ECP03047773_RS14265 | -
PYAM5POr: Pyridoxamine 5-Phosphate Oxidase | Water + O2 + Pyridoxamine 5-phosphate => Hydrogen peroxide + Ammonium + Pyridoxal 5-phosphate | cytosol | 1.4.3.5 | ECP03047773_RS14255 | -
PYDXNK: Pyridoxine Kinase | ATP + Pyridoxine => ADP + proton + Pyridoxine 5-phosphate | cytosol | 2.7.1.35 | ECP03047773_RS10225 or ECP03047773_RS14265 | -

Genes: ECP03047773_RS00015, 1116165.3.1815.peg, 1116165.3.1229.peg, 1116165.3.2047.peg, 1116165.3.3048.peg, 1116165.3.1357_4.peg, 1116165.3.2774_3.peg, 1116165.3.388_6.peg, ECP03047773_RS14255, ECP03047773_RS10225, ECP03047773_RS14265, 1116165.3.2045_11.peg, 1116165.3.2900_11.peg, 1116165.3.1026_16.peg